MetaCyc:1,4-dihydroxy-2-naphthoate biosynthesis II (plants) in an organism or community that the file does not name
Subsystem of Model Exported from COBRA Toolbox (emilpaulitz/PCM), a genome-scale metabolic model of an organism or community that the file does not name. It holds 10 reactions and 2 genes.

- 2-Succinylbenzoyl-CoA => H2O, water + 1,4-Dihydroxy-2-naphthoyl-CoA in the chloroplast. 4-(2-carboxyphenyl)-4-oxobutanoyl-CoA dehydratase (cyclizing), no gene assigned. Evidence and GPR from Uniprot or BRENDA
- H2O, water + 1,4-Dihydroxy-2-naphthoyl-CoA => 4 H+, proton + 1,4-Dihydroxy-2-naphthoate + CoA in the chloroplast. 1,4-dihydroxy-2-naphthoyl-CoA hydrolase, no gene assigned.
- 2 H+, proton + Chorismate => Isochorismate in the chloroplast. chorismate hydroxymutase, encoded by ATN13_1G27610.
- Isochorismate => 2 H+, proton + Chorismate in the chloroplast. chorismate hydroxymutase (reversible), encoded by ATN13_1G27610.
- 2 H+, proton + Chorismate => Isochorismate in the chloroplast. chorismate hydroxymutase, encoded by ATN13_1G67150.
- Isochorismate => 2 H+, proton + Chorismate in the chloroplast. chorismate hydroxymutase (reversible), encoded by ATN13_1G67150.
- 4 H+, proton + 1,4-Dihydroxy-2-naphthoate + CoA => H2O, water + 1,4-Dihydroxy-2-naphthoyl-CoA in the chloroplast. 1,4-dihydroxy-2-naphthoyl-CoA hydrolase (reversible), no gene assigned.
- alpha-Ketoglutarate, 2-Oxoglutarate + 2 H+, proton + Isochorismate => 2-Succinyl-5-enolpyruvyl-6-hydroxy-3-cyclohexene-1-carboxylate + CO2, carbon dioxide in the chloroplast. 2-succinyl-5-enolpyruvyl-6-hydroxy-3-cyclohexene-1-carboxylate synthase, no gene assigned. Imported from aragem model, gpr from Uniprot
- 2-Succinyl-5-enolpyruvyl-6-hydroxy-3-cyclohexene-1-carboxylate => Pyruvate + H+, proton + (1R,6R)-6-Hydroxy-2-succinylcyclohexa-2,4-diene-1-carboxylate in the chloroplast. 2-succinyl-6-hydroxy-2,4-cyclohexadiene-1-carboxylate synthase, no gene assigned. Imported from aragem model, gpr from Uniprot
- (1R,6R)-6-Hydroxy-2-succinylcyclohexa-2,4-diene-1-carboxylate => H2O, water + 2-Succinylbenzoate in the chloroplast. (1R,6R)-6-hydroxy-2-succinylcyclohexa-2,4-diene-1-carboxylate hydrolyase (2-succinylbenzoate-forming), no gene assigned. Imported from aragem model, gpr from Uniprot